One subsystem of Klebsiella_1 (cgj-tang/MAMBO_MCMC_run), a genome-scale metabolic model of an organism or community that the file does not name: 20 reactions and 36 genes.
The model file names no subsystems; reactions are grouped by the subsystem or pathway that their identifiers have in BiGG, VMH, KEGG or MetaCyc, so a group may be only a fragment of its pathway.

1. 2-Deoxy-D-ribose 1-phosphate 1,5-phosphomutase, EC 5.4.2.7
   deoxyribose-1-phosphate ⇌ deoxyribose-5-phosphate  (cytosol_0)
   Genes: kb|g.2716.peg.3737

2. Deoxyribokinase, EC 2.7.1.15
   ADP + deoxyribose-5-phosphate ⇌ ATP + Thyminose  (cytosol_0)
   Genes: (kb|g.2716.peg.4632) or (kb|g.2716.peg.1789) or (kb|g.2716.peg.2642) or (kb|g.2716.peg.3548)

3. 2-Deoxy-D-ribose-5-phosphate acetaldehyde-lyase, EC 4.1.2.4
   deoxyribose-5-phosphate ⇌ Acetaldehyde + Glyceraldehyde3-phosphate  (cytosol_0)
   Genes: kb|g.2716.peg.3370

4. Sedoheptulose-7-phosphate:D-glyceraldehyde-3-phosphate, EC 2.2.1.1
   Glyceraldehyde3-phosphate + Sedoheptulose7-phosphate ⇌ ribose-5-phosphate + D-Xylulose5-phosphate  (cytosol_0)
   Genes: ((kb|g.2716.peg.200) or (kb|g.2716.peg.4141) or (kb|g.2716.peg.2320)) or ((kb|g.2716.peg.3165) or (kb|g.2716.peg.2582)) or ((kb|g.2716.peg.3051) or (kb|g.2716.peg.2885))

5. ATP:D-ribose 5-phosphotransferase, EC 2.7.1.15
   ATP + D-Ribose ⇌ ADP + ribose-5-phosphate  (cytosol_0)
   Genes: (kb|g.2716.peg.4632) or (kb|g.2716.peg.1789) or (kb|g.2716.peg.2642) or (kb|g.2716.peg.3548)

6. ATP:D-ribose-5-phosphate pyrophosphotransferase, EC 2.7.6.1
   ATP + ribose-5-phosphate ⇌ AMP + PRPP  (cytosol_0)
   Genes: kb|g.2716.peg.1345

7. D-Ribose-5-phosphate ketol-isomerase, EC 5.3.1.6
   ribose-5-phosphate ⇌ D-Ribulose5-phosphate  (cytosol_0)
   Genes: (kb|g.2716.peg.2649) or (kb|g.2716.peg.4225)

8. D-Ribulose-5-phosphate 3-epimerase, EC 5.1.3.1
   D-Ribulose5-phosphate ⇌ D-Xylulose5-phosphate  (cytosol_0)
   Genes: (kb|g.2716.peg.2009) or (kb|g.2716.peg.1307)

9. D-Ribose 1,5-phosphomutase, EC 5.4.2.2, 5.4.2.7
   Ribose 1-phosphate ⇌ ribose-5-phosphate  (cytosol_0)
   Genes: kb|g.2716.peg.3737

10. Sedoheptulose-7-phosphate:D-glyceraldehyde-3-phosphate, EC 2.2.1.2
   Glyceraldehyde3-phosphate + Sedoheptulose7-phosphate ⇌ D-fructose-6-phosphate + D-Erythrose4-phosphate  (cytosol_0)
   Genes: (kb|g.2716.peg.71) or (kb|g.2716.peg.3813) or (kb|g.2716.peg.2431) or (kb|g.2716.peg.4954)

11. 2-dehydro-3-deoxy-D-gluconate-6-phosphate, EC 4.1.2.-, 4.1.2.14
   2-Keto-3-deoxy-6-phosphogluconate ⇌ Pyruvate + Glyceraldehyde3-phosphate  (cytosol_0)
   Genes: (kb|g.2716.peg.580) and (kb|g.2716.peg.580)

12. beta-D-Glucose-6-phosphate:NADP+ 1-oxoreductase, EC 1.1.1.49
   NADP + beta-D-Glucose 6-phosphate ⇌ NADPH + H+ + 6-phospho-D-glucono-1-5-lactone  (cytosol_0)
   Genes: kb|g.2716.peg.329

13. 6-Phospho-D-glucono-1,5-lactone lactonohydrolase, EC 3.1.1.31
   H2O + 6-phospho-D-glucono-1-5-lactone → H+ + 6-Phospho-D-gluconate  (cytosol_0)
   Genes: kb|g.2716.peg.2512

14. 6-Phospho-D-gluconate hydro-lyase, EC 4.2.1.12
   6-Phospho-D-gluconate → H2O + 2-Keto-3-deoxy-6-phosphogluconate  (cytosol_0)
   Genes: kb|g.2716.peg.537

15. ATP:2-dehydro-3-deoxy-D-gluconate 6-phosphotransferase, EC 2.7.1.178, 2.7.1.45
   ATP + 2-keto-3-deoxygluconate ⇌ ADP + 2-Keto-3-deoxy-6-phosphogluconate  (cytosol_0)
   Genes: kb|g.2716.peg.1192

16. 6-Phospho-D-gluconate:NADP+ 2-oxidoreductase (decarboxylating), EC 1.1.1.351, 1.1.1.44
   NADP + 6-Phospho-D-gluconate → NADPH + CO2 + D-Ribulose5-phosphate  (cytosol_0)
   Genes: kb|g.2716.peg.237

17. ATP:D-Gluconate 6-phosphotransferase, EC 2.7.1.12
   ATP + GLCN ⇌ ADP + 6-Phospho-D-gluconate  (cytosol_0)
   Genes: (kb|g.2716.peg.3052) or (kb|g.2716.peg.2177)

18. D-Glucono-1,5-lactone lactonohydrolase, EC 3.1.1.17
   H2O + Gluconolactone → H+ + GLCN  (cytosol_0)
   Genes: (kb|g.2716.peg.4641) or (kb|g.2716.peg.157)

19. D-gluconate:NADP+ oxidoreductase, EC 1.1.1.215
   NADP + GLCN ⇌ NADPH + H+ + 2-Dehydro-D-gluconate  (cytosol_0)
   Genes: kb|g.2716.peg.2983

20. D-Gluconate:(acceptor) 2-oxidoreductase, EC 1.1.99.3
   FAD + GLCN ⇌ 2-Dehydro-D-gluconate + FADH2  (cytosol_0)
   Genes: (kb|g.2716.peg.1687) or (kb|g.2716.peg.1097) or (kb|g.2716.peg.1330)

Subsystem: Pentose phosphate pathway